Ubiquinone and other terpenoid-quinone biosynthesis in Microcystis aeruginosa PCC 9809
Subsystem of Microcystis_aeruginosa_PCC_9809_net_KBase_model (jackmeersman/ComputationalBiologyResearch), a genome-scale metabolic model of Microcystis aeruginosa PCC 9809. It holds 17 reactions and 22 genes.
The model file names no subsystems; reactions are grouped by the subsystem or pathway that their identifiers have in BiGG, VMH, KEGG or MetaCyc, so a group may be only a fragment of its pathway.

reaction | equation | compartment | EC | gene rule | PMID
rxn04673_c0: rxn04673 | 1-4-Dihydroxy-2-naphthoate + Phytyl diphosphate -> CO2 + PPi + 2 H+ + Demethylphylloquinone | cytosol_0 | 2.5.1.- | kb|g.24956.CDS.3805 | -
rxn04674_c0: rxn04674 | S-Adenosyl-L-methionine + Demethylphylloquinone -> S-Adenosyl-homocysteine + H+ + Vitamin K1 | cytosol_0 | 2.1.1.163 | ((kb|g.24956.CDS.813)) or ((kb|g.24956.CDS.813)) | -
rxn03397_c0 | S-Adenosyl-L-methionine + 2-Octaprenyl-6-methoxy-1,4-benzoquinone -> S-Adenosyl-homocysteine + H+ + 2-Octaprenyl-3-methyl-6-methoxy-1,4-benzoquinone | cytosol_0 | 2.1.1.201 | kb|g.24956.CDS.813 | -
rxn04139_c0: 2 Octaprenyl 3 methyl 6 methoxy 1 4 benzoquinone NADPH2 oxygen oxidoreductase | H+ + O2 + NADPH + 2-Octaprenyl-3-methyl-6-methoxy-1,4-benzoquinone -> NADP + H2O + 2-Octaprenyl-3-methyl-5-hydroxy-6-methoxy-1,4-benzoquinone | cytosol_0 | 1.14.13.- | unknown gene | -
rxn11946_c0: 3-demethylubiquinone-9 3-o-methyltransferase | S-Adenosyl-L-methionine + 2-Octaprenyl-3-methyl-5-hydroxy-6-methoxy-1,4-benzoquinone -> S-Adenosyl-homocysteine + Ubiquinone-8 + H+ | cytosol_0 | 2.1.1.64 | unknown gene | -
rxn00527_c0: L-Tyrosine:2-oxoglutarate aminotransferase | 2-Oxoglutarate + L-Tyrosine <-> L-Glutamate + p-hydroxyphenylpyruvate | cytosol_0 | 2.6.1.1, 2.6.1.5, 2.6.1.57 | ((kb|g.24956.CDS.3785 or kb|g.24956.CDS.2773 or kb|g.24956.CDS.2460 or kb|g.24956.CDS.4926 or kb|g.24956.CDS.1913 or kb|g.24956.CDS.1732 or kb|g.24956.CDS.2912)) or ((kb|g.24956.CDS.4776)) | -
rxn01827_c0: 4 Hydroxyphenylpyruvate oxygen oxidoreductase hydroxylating decarboxylating | O2 + p-hydroxyphenylpyruvate <-> CO2 + Homogentisate | cytosol_0 | 1.13.11.27 | ((kb|g.24956.CDS.4849)) or ((kb|g.24956.CDS.4849)) | -
rxn01258_c0: Chorismate hydroxymutase | Chorismate <-> Isochorismate | cytosol_0 | 5.4.4.2, 5.4.99.6 | ((kb|g.24956.CDS.2797)) or ((kb|g.24956.CDS.2797)) | -
rxn11702_c0: 2 succinyl 5 enolpyruvyl 6 hydroxy 3 cyclohexene 1 carboxylate synthase | 2-Oxoglutarate + H+ + Isochorismate -> CO2 + 2-Succinyl-5-enolpyruvyl-6-hydroxy-3-cyclohexene-1-carboxylate | cytosol_0 | 2.2.1.9 | kb|g.24956.CDS.5319 | -
rxn11703_c0: 2-succinyl-6-hydroxy-2,4-cyclohexadiene-1-carboxylate synthase | 2-Succinyl-5-enolpyruvyl-6-hydroxy-3-cyclohexene-1-carboxylate -> SHCHC + Pyruvate | cytosol_0 | 4.2.99.20 | unknown gene | -
rxn02832_c0: 1R 6R 6 hydroxy 2 succinylcyclohexa 2 4 diene 1 carboxylate hydrolyase 2 succinylbenzoate forming | SHCHC -> H2O + Succinylbenzoate | cytosol_0 | 4.2.1.113 | kb|g.24956.CDS.1836 | -
rxn02831_c0: O-Succinylbenzoate:CoA ligase (AMP-forming) | ATP + CoA + Succinylbenzoate -> PPi + AMP + H+ + Succinylbenzoyl-CoA | cytosol_0 | 6.2.1.26 | kb|g.24956.CDS.1239 | -
rxn05024_c0: 4 2 carboxyphenyl 4 oxobutanoyl CoA dehydratase cyclizing | H+ + Succinylbenzoyl-CoA -> H2O + 1,4-Dihydroxy-2-naphthoyl-CoA | cytosol_0 | 4.1.3.36 | kb|g.24956.CDS.3655 | -
rxn03893_c0: all trans octaprenyl diphosphate 4 hydroxybenzoate 3 octaprenyltransferase | Farnesylfarnesylgeraniol + 4-Hydroxybenzoate -> 3-Octaprenyl-4-hydroxybenzoate + H+ + PPi | cytosol_0 | 2.5.1.-, 2.5.1.39 | unknown gene | -
rxn03393_c0: 3 octaprenyl 4 hydroxybenzoate carboxy lyase | H+ + 3-Octaprenyl-4-hydroxybenzoate -> CO2 + 2-Octaprenylphenol | cytosol_0 | 4.1.1.- | ((kb|g.24956.CDS.4423)) or ((kb|g.24956.CDS.2841)) | -
rxn03394_c0: rxn03394 | NADPH + O2 + H+ + 2-Octaprenylphenol -> H2O + NADP + 2-Octaprenyl-6-hydroxyphenol | cytosol_0 | 1.14.13.- | kb|g.24956.CDS.2144 or kb|g.24956.CDS.4562 or kb|g.24956.CDS.4401 or kb|g.24956.CDS.3879 | -
rxn03395_c0: S adenosyl L methionine 3 all trans octaprenylbenzene 1 2 diol 2 O methyltransferase | S-Adenosyl-L-methionine + 2-Octaprenyl-6-hydroxyphenol -> H+ + 2-Octaprenyl-6-methoxyphenol + S-Adenosyl-homocysteine | cytosol_0 | 2.1.1.222 | unknown gene | -

Genes: kb|g.24956.CDS.3805, kb|g.24956.CDS.813, kb|g.24956.CDS.3785, kb|g.24956.CDS.2773, kb|g.24956.CDS.2460, kb|g.24956.CDS.4926, kb|g.24956.CDS.1913, kb|g.24956.CDS.1732, kb|g.24956.CDS.2912, kb|g.24956.CDS.4776, kb|g.24956.CDS.4849, kb|g.24956.CDS.4423, kb|g.24956.CDS.2841, kb|g.24956.CDS.5319, kb|g.24956.CDS.3655, kb|g.24956.CDS.2144, kb|g.24956.CDS.4562, kb|g.24956.CDS.4401, kb|g.24956.CDS.3879, kb|g.24956.CDS.1239, kb|g.24956.CDS.2797, kb|g.24956.CDS.1836